One subsystem of prepared_model (Unsaif/metabolic_modelling_advancements), a genome-scale metabolic model of Pseudomonas putida KT2440: 14 reactions and 15 genes.
The model file names no subsystems; reactions are grouped by the subsystem or pathway that their identifiers have in BiGG, VMH, KEGG or MetaCyc, so a group may be only a fragment of its pathway.

- Chorismate + Ammonium -> Anthranilate + H2O + H+ + Pyruvate in the cytosol. Anthranilate synthase 2 (EC 4.1.3.27), encoded by trpE and pabA. KEGG R00985; MetaNetX MNXR95844.
- L-Glutamate + H+ + Prephenate <-> L-Arogenate + 2-Oxoglutarate in the cytosol. Prephenate transaminase, encoded by amaC or tyrB.
- L-Arogenate -> CO2 + H2O + L-Phenylalanine in the cytosol. L-Arogenate hydro-lyase (EC 4.2.1.91, 4.2.1.51), encoded by pheA. Rhea 12537, 12536; KEGG R00691; MetaNetX MNXR95958.
- L-Phenylalanine <-> D-phenylalanine in the cytosol. Phenylalanine racemase, no gene assigned.
- N-(5-Phospho-D-ribosyl)anthranilate -> 1-(2-Carboxyphenylamino)-1-deoxy-D-ribulose 5-phosphate in the cytosol. Phosphoribosylanthranilate isomerase (irreversible) (EC 5.3.1.24), encoded by trpF. Rhea 21543, 21542; KEGG R03509; MetaNetX MNXR103156.
- Phosphoenolpyruvate + Shikimate 5-phosphate <-> 5-O-(1-Carboxyvinyl)-3-phosphoshikimate + Phosphate in the cytosol. 3-phosphoshikimate 1-carboxyvinyltransferase (EC 2.5.1.19), encoded by PP_1770. Rhea 21259, 21257; KEGG R03460; MetaNetX MNXR103226.
- Pyrroloquinoline-quinone + Quinate -> 3-Dehydroquinate + Reduced pyrroloquinoline-quinone in the cytosol. Quinate dehydrogenase  pyrroloquinoline quinone (EC 1.1.99.25, 1.1.5.8), encoded by quiA. KEGG R01873; MetaNetX MNXR103395.
- 3-Dehydroquinate <-> 3-Dehydroshikimate + H2O in the cytosol. 3-dehydroquinate dehydratase, irreversible (EC 4.2.1.10), encoded by aroQ-I or aroQ-III or aroQ-II. Rhea 21099, 21097; KEGG R03084; MetaNetX MNXR97449.
- Nicotinamide adenine dinucleotide phosphate + Quinate <-> 3-Dehydroquinate + H+ + Nicotinamide adenine dinucleotide phosphate - reduced in the cytosol. Quinate dehydrogenase  NADP, encoded by PP_2406 or PP_3002.
- 3-Dehydroquinate -> 3-Dehydroshikimate + H2O in the cytosol. 3-dehydroquinate dehydratase, irreversible (EC 4.2.1.10), encoded by aroQ-I or aroQ-II or aroQ-III. Rhea 21099, 21097; KEGG R03084; MetaNetX MNXR97449.
- C'-(3-Indolyl)-glycerol 3-phosphate + L-Serine -> Glyceraldehyde 3-phosphate + H2O + L-Tryptophan in the cytosol. Tryptophan synthase (indoleglycerol phosphate) (EC 4.2.1.20), encoded by trpA and trpB. Rhea 10535, 10533; KEGG R02722; MetaNetX MNXR104343.
- N-(5-Phospho-D-ribosyl)anthranilate -> 1-(2-Carboxyphenylamino)-1-deoxy-D-ribulose 5-phosphate in the cytosol. Phosphoribosylanthranilate isomerase (irreversible) (EC 5.3.1.24), encoded by trpF. Rhea 21543, 21542; KEGG R03509; MetaNetX MNXR103156.
- C'-(3-Indolyl)-glycerol 3-phosphate + L-Serine -> Glyceraldehyde 3-phosphate + H2O + L-Tryptophan in the cytosol. Tryptophan synthase (indoleglycerol phosphate) (EC 4.2.1.20), encoded by trpA and trpB. Rhea 10535, 10533; KEGG R02722; MetaNetX MNXR104343.
- Phosphoenolpyruvate + Shikimate 5-phosphate -> 5-O-(1-Carboxyvinyl)-3-phosphoshikimate + Phosphate in the cytosol. 3-phosphoshikimate 1-carboxyvinyltransferase (EC 2.5.1.19), encoded by PP_1770. Rhea 21259, 21257; KEGG R03460; MetaNetX MNXR103226.

Genes: trpE, pabA, pheA, aroQ-I, aroQ-III, aroQ-II, amaC, tyrB, trpF, PP_1770, quiA, PP_2406, PP_3002, trpA, trpB

Subsystem: Phenylalanine, tyrosine and tryptophan biosynthesis